One subsystem of Model Exported from COBRA Toolbox (emilpaulitz/PCM), a genome-scale metabolic model of an organism or community that the file does not name: 29 reactions and 10 genes.

1. 2-(3'-methylthio)propylmalate hydroxymutase
   2-(3'-Methylthio)propylmalic acid => 3-(3'-Methylthio)propylmalic acid  (chloroplast)
   Genes: ATJea_2G42140
   Note: Imported from aragem model, gpr from Uniprot

2. 2-(3'-methylthio)propylmalate hydroxymutase
   2-(3'-Methylthio)propylmalic acid => 3-(3'-Methylthio)propylmalic acid  (chloroplast)
   Genes: ATJea_3G54200
   Note: Imported from aragem model, gpr from Uniprot

3. 2-(3'-methylthio)propylmalate hydroxymutase
   2-(3'-Methylthio)propylmalic acid => 3-(3'-Methylthio)propylmalic acid  (chloroplast)
   Genes: ATJea_4G20270
   Note: Imported from aragem model, gpr from Uniprot

4. 2-(3'-methylthio)butylmalate hydroxymutase
   2-(4'-Methylthio)butylmalic acid => 3-(4'-Methylthio)butylmalic acid  (chloroplast)
   Genes: ATJea_2G42140
   Note: Imported from aragem model, gpr from Uniprot

5. 2-(3'-methylthio)butylmalate hydroxymutase
   2-(4'-Methylthio)butylmalic acid => 3-(4'-Methylthio)butylmalic acid  (chloroplast)
   Genes: ATJea_3G54200
   Note: Imported from aragem model, gpr from Uniprot

6. 2-(3'-methylthio)butylmalate hydroxymutase
   2-(4'-Methylthio)butylmalic acid => 3-(4'-Methylthio)butylmalic acid  (chloroplast)
   Genes: ATJea_4G20270
   Note: Imported from aragem model, gpr from Uniprot

7. 2-(3'-methylthio)pentylmalate hydroxymutase
   2-(5'-Methylthio)pentylmalic acid => 3-(5'-Methylthio)pentylmalic acid  (chloroplast)
   Genes: ATJea_2G42140
   Note: Imported from aragem model, gpr from Uniprot

8. 2-(3'-methylthio)pentylmalate hydroxymutase
   2-(5'-Methylthio)pentylmalic acid => 3-(5'-Methylthio)pentylmalic acid  (chloroplast)
   Genes: ATJea_3G54200
   Note: Imported from aragem model, gpr from Uniprot

9. 2-(3'-methylthio)pentylmalate hydroxymutase
   2-(5'-Methylthio)pentylmalic acid => 3-(5'-Methylthio)pentylmalic acid  (chloroplast)
   Genes: ATJea_4G20270
   Note: Imported from aragem model, gpr from Uniprot

10. 2-(3'-methylthio)hexylmalate hydroxymutase
   2-(6'-Methylthio)hexylmalic acid => 3-(6'-Methylthio)hexylmalic acid  (chloroplast)
   Genes: ATJea_2G42140
   Note: Imported from aragem model, gpr from Uniprot

11. 2-(3'-methylthio)hexylmalate hydroxymutase
   2-(6'-Methylthio)hexylmalic acid => 3-(6'-Methylthio)hexylmalic acid  (chloroplast)
   Genes: ATJea_3G54200
   Note: Imported from aragem model, gpr from Uniprot

12. 2-(3'-methylthio)hexylmalate hydroxymutase
   2-(6'-Methylthio)hexylmalic acid => 3-(6'-Methylthio)hexylmalic acid  (chloroplast)
   Genes: ATJea_4G20270
   Note: Imported from aragem model, gpr from Uniprot

13. 2-(3'-methylthio)heptylmalate hydroxymutase
   2-(7'-Methylthio)heptylmalic acid => 3-(7'-Methylthio)heptylmalic acid  (chloroplast)
   Genes: ATJea_2G42140
   Note: Imported from aragem model, gpr from Uniprot

14. 2-(3'-methylthio)heptylmalate hydroxymutase
   2-(7'-Methylthio)heptylmalic acid => 3-(7'-Methylthio)heptylmalic acid  (chloroplast)
   Genes: ATJea_3G54200
   Note: Imported from aragem model, gpr from Uniprot

15. 2-(3'-methylthio)heptylmalate hydroxymutase
   2-(7'-Methylthio)heptylmalic acid => 3-(7'-Methylthio)heptylmalic acid  (chloroplast)
   Genes: ATJea_4G20270
   Note: Imported from aragem model, gpr from Uniprot

16. L-Leucine:2-oxoglutarate aminotransferase, EC 2.6.1.42
   alpha-Ketoglutarate, 2-Oxoglutarate + L-Leucine => Glutamate + 4-Methyl-2-oxopentanoate  (chloroplast)
   Genes: ATJea_3G45270

17. L-Leucine:2-oxoglutarate aminotransferase (reversible), EC 2.6.1.42
   Glutamate + 4-Methyl-2-oxopentanoate => alpha-Ketoglutarate, 2-Oxoglutarate + L-Leucine  (chloroplast)
   Genes: ATJea_3G45270

18. L-Valine:2-oxoglutarate aminotransferase, EC 2.6.1.42
   alpha-Ketoglutarate, 2-Oxoglutarate + L-Valine => Glutamate + 3-Methyl-2-oxobutanoate  (chloroplast)
   Genes: ATJea_3G45270

19. L-Valine:2-oxoglutarate aminotransferase (reversible), EC 2.6.1.42
   Glutamate + 3-Methyl-2-oxobutanoate => alpha-Ketoglutarate, 2-Oxoglutarate + L-Valine  (chloroplast)
   Genes: ATJea_3G45270

20. L-Isoleucine:2-oxoglutarate aminotransferase, EC 2.6.1.42
   alpha-Ketoglutarate, 2-Oxoglutarate + H+, proton + L-Isoleucine => Glutamate + (S)-3-Methyl-2-oxopentanoic acid  (chloroplast)
   Genes: ATJea_3G45270

21. L-Isoleucine:2-oxoglutarate aminotransferase (reversible), EC 2.6.1.42
   Glutamate + (S)-3-Methyl-2-oxopentanoic acid => alpha-Ketoglutarate, 2-Oxoglutarate + H+, proton + L-Isoleucine  (chloroplast)
   Genes: ATJea_3G45270

22. L-methionine:2-oxo-acid aminotransferase
   L-Methionine + 2-Oxo acid => L-Amino acid + 4-Methylthio-2-oxobutanoic acid  (chloroplast)
   Genes: ATJea_3G45270
   Note: Evidence and GPR from Uniprot or BRENDA

23. tetrahomomethionine:2-oxo-acid aminotransferase
   L-Amino acid + 2-Oxo-8-methylthiooctanoic acid => 2-Oxo acid + Tetrahomomethionine  (chloroplast)
   Genes: ATJea_2G17640
   Note: Imported from aragem model, gpr from Uniprot

24. tetrahomomethionine:2-oxo-acid aminotransferase
   L-Amino acid + 2-Oxo-8-methylthiooctanoic acid => 2-Oxo acid + Tetrahomomethionine  (chloroplast)
   Genes: ATJea_2G21950
   Note: Imported from aragem model, gpr from Uniprot

25. tetrahomomethionine:2-oxo-acid aminotransferase
   L-Amino acid + 2-Oxo-8-methylthiooctanoic acid => 2-Oxo acid + Tetrahomomethionine  (chloroplast)
   Genes: ATJea_2G28100
   Note: Imported from aragem model, gpr from Uniprot

26. tetrahomomethionine:2-oxo-acid aminotransferase
   L-Amino acid + 2-Oxo-8-methylthiooctanoic acid => 2-Oxo acid + Tetrahomomethionine  (chloroplast)
   Genes: ATJea_3G45270
   Note: Imported from aragem model, gpr from Uniprot

27. tetrahomomethionine:2-oxo-acid aminotransferase
   L-Amino acid + 2-Oxo-8-methylthiooctanoic acid => 2-Oxo acid + Tetrahomomethionine  (chloroplast)
   Genes: ATJea_4G38860
   Note: Imported from aragem model, gpr from Uniprot

28. tetrahomomethionine:2-oxo-acid aminotransferase
   L-Amino acid + 2-Oxo-8-methylthiooctanoic acid => 2-Oxo acid + Tetrahomomethionine  (chloroplast)
   Genes: ATJea_4G42590
   Note: Imported from aragem model, gpr from Uniprot

29. tetrahomomethionine:2-oxo-acid aminotransferase
   L-Amino acid + 2-Oxo-8-methylthiooctanoic acid => 2-Oxo acid + Tetrahomomethionine  (chloroplast)
   Genes: ATJea_5G56580
   Note: Imported from aragem model, gpr from Uniprot

Subsystem: Glucosinolate biosynthesis